A KEGG organism pathway
Organism: Chlamydia psittaci WS/RT/E30 (Prokaryotes > Bacteria > Chlamydiota > Chlamydia)
Projected from a reference pathway through KEGG orthologs, so not all of it need apply to this organism.

Reactions:
  UDP-N-acetyl-alpha-D-glucosamine => UDP-N-acetyl-3-(1-carboxyvinyl)-D-glucosamine. Phosphoenolpyruvate + UDP-N-acetyl-alpha-D-glucosamine <=> UDP-N-acetyl-3-(1-carboxyvinyl)-D-glucosamine + Orthophosphate (R00660, EC 2.5.1.7). Catalysed by UDP-N-acetylglucosamine 1-carboxyvinyltransferase: murA (B601_0191).
  UDP-N-acetyl-3-(1-carboxyvinyl)-D-glucosamine => UDP-N-acetylmuramate. UDP-N-acetylmuramate + NAD+ <=> UDP-N-acetyl-3-(1-carboxyvinyl)-D-glucosamine + NADH + H+ (R03191, EC 1.3.1.98). Catalysed by UDP-N-acetylmuramate dehydrogenase: murB (B601_0826).
  UDP-N-acetylmuramate => UDP-N-acetylmuramoyl-L-alanine. ATP + UDP-N-acetylmuramate + L-Alanine <=> ADP + Orthophosphate + UDP-N-acetylmuramoyl-L-alanine (R03193, EC 6.3.2.8). Catalysed by UDP-N-acetylmuramate--alanine ligase: murC (B601_0920).
  UDP-N-acetylmuramoyl-L-alanine => UDP-N-acetylmuramoyl-L-alanyl-D-glutamate. ATP + UDP-N-acetylmuramoyl-L-alanine + D-Glutamate <=> ADP + Orthophosphate + UDP-N-acetylmuramoyl-L-alanyl-D-glutamate (R02783, EC 6.3.2.9). Catalysed by UDP-N-acetylmuramoylalanine--D-glutamate ligase: murD (B601_0924).
  UDP-N-acetylmuramoyl-L-alanyl-gamma-D-glutamyl-L-lysine + D-Alanyl-D-alanine => UDPMurNAc(oyl-L-Ala-D-gamma-Glu-L-Lys-D-Ala-D-Ala). ATP + UDP-N-acetylmuramoyl-L-alanyl-gamma-D-glutamyl-L-lysine + D-Alanyl-D-alanine <=> ADP + Orthophosphate + UDPMurNAc(oyl-L-Ala-D-gamma-Glu-L-Lys-D-Ala-D-Ala) (R04573, EC 6.3.2.10). Catalysed by UDP-N-acetylmuramoyl-tripeptide--D-alanyl-D-alanine ligase: murF (B601_0927).
  UDPMurNAc(oyl-L-Ala-D-gamma-Glu-L-Lys-D-Ala-D-Ala) + di-trans,poly-cis-Undecaprenyl phosphate => MurAc(oyl-L-Ala-D-gamma-Glu-L-Lys-D-Ala-D-Ala)-diphospho-undecaprenol. UDPMurNAc(oyl-L-Ala-D-gamma-Glu-L-Lys-D-Ala-D-Ala) + di-trans,poly-cis-Undecaprenyl phosphate <=> UMP + MurAc(oyl-L-Ala-D-gamma-Glu-L-Lys-D-Ala-D-Ala)-diphospho-undecaprenol (R05629, EC 2.7.8.13). Catalysed by phospho-N-acetylmuramoyl-pentapeptide-transferase: B601_0925.
  MurAc(oyl-L-Ala-D-gamma-Glu-L-Lys-D-Ala-D-Ala)-diphospho-undecaprenol => Undecaprenyl-diphospho-N-acetylmuramoyl-(N-acetylglucosamine)-L-alanyl-gamma-D-glutamyl-L-lysyl-D-alanyl-D-alanine. MurAc(oyl-L-Ala-D-gamma-Glu-L-Lys-D-Ala-D-Ala)-diphospho-undecaprenol + UDP-N-acetyl-alpha-D-glucosamine <=> Undecaprenyl-diphospho-N-acetylmuramoyl-(N-acetylglucosamine)-L-alanyl-gamma-D-glutamyl-L-lysyl-D-alanyl-D-alanine + UDP (R05662, EC 2.4.1.227). Catalysed by UDP-N-acetylglucosamine--N-acetylmuramyl-(pentapeptide) pyrophosphoryl-undecaprenol N-acetylglucosamine transferase: B601_0921.
  UDP-N-acetylmuramoyl-L-alanyl-D-glutamate => UDP-N-acetylmuramoyl-L-alanyl-gamma-D-glutamyl-meso-2,6-diaminopimelate. ATP + UDP-N-acetylmuramoyl-L-alanyl-D-glutamate + meso-2,6-Diaminoheptanedioate <=> ADP + Orthophosphate + UDP-N-acetylmuramoyl-L-alanyl-gamma-D-glutamyl-meso-2,6-diaminopimelate (R02788, EC 6.3.2.13). Catalysed by UDP-N-acetylmuramoyl-L-alanyl-D-glutamate--2,6-diaminopimelate ligase: murE (B601_0409).
  UDP-N-acetylmuramoyl-L-alanyl-gamma-D-glutamyl-meso-2,6-diaminopimelate + D-Alanyl-D-alanine => UDP-N-acetylmuramoyl-L-alanyl-D-glutamyl-6-carboxy-L-lysyl-D-alanyl-D-alanine. ATP + UDP-N-acetylmuramoyl-L-alanyl-gamma-D-glutamyl-meso-2,6-diaminopimelate + D-Alanyl-D-alanine <=> ADP + Orthophosphate + UDP-N-acetylmuramoyl-L-alanyl-D-glutamyl-6-carboxy-L-lysyl-D-alanyl-D-alanine (R04617, EC 6.3.2.10). Catalysed by UDP-N-acetylmuramoyl-tripeptide--D-alanyl-D-alanine ligase: murF.
  UDP-N-acetylmuramoyl-L-alanyl-D-glutamyl-6-carboxy-L-lysyl-D-alanyl-D-alanine + di-trans,poly-cis-Undecaprenyl phosphate => Undecaprenyl-diphospho-N-acetylmuramoyl-L-alanyl-D-glutamyl-meso-2,6-diaminopimeloyl-D-alanyl-D-alanine. UDP-N-acetylmuramoyl-L-alanyl-D-glutamyl-6-carboxy-L-lysyl-D-alanyl-D-alanine + di-trans,poly-cis-Undecaprenyl phosphate <=> UMP + Undecaprenyl-diphospho-N-acetylmuramoyl-L-alanyl-D-glutamyl-meso-2,6-diaminopimeloyl-D-alanyl-D-alanine (R05630, EC 2.7.8.13). Catalysed by phospho-N-acetylmuramoyl-pentapeptide-transferase: B601_0925.
  Undecaprenyl-diphospho-N-acetylmuramoyl-L-alanyl-D-glutamyl-meso-2,6-diaminopimeloyl-D-alanyl-D-alanine => Undecaprenyl-diphospho-N-acetylmuramoyl-(N-acetylglucosamine)-L-alanyl-D-glutamyl-meso-2,6-diaminopimeloyl-D-alanyl-D-alanine. Undecaprenyl-diphospho-N-acetylmuramoyl-L-alanyl-D-glutamyl-meso-2,6-diaminopimeloyl-D-alanyl-D-alanine + UDP-N-acetyl-alpha-D-glucosamine <=> Undecaprenyl-diphospho-N-acetylmuramoyl-(N-acetylglucosamine)-L-alanyl-D-glutamyl-meso-2,6-diaminopimeloyl-D-alanyl-D-alanine + UDP (R05032, EC 2.4.1.227). Catalysed by UDP-N-acetylglucosamine--N-acetylmuramyl-(pentapeptide) pyrophosphoryl-undecaprenol N-acetylglucosamine transferase: B601_0921.
  UDP-N-acetyl-3-(1-carboxyvinyl)-D-glucosamine => UDP-N-acetylmuramate. UDP-N-acetylmuramate + NADP+ <=> UDP-N-acetyl-3-(1-carboxyvinyl)-D-glucosamine + NADPH + H+ (R03192, EC 1.3.1.98). Catalysed by UDP-N-acetylmuramate dehydrogenase: murB.
  D-Alanine <=> D-Alanyl-D-alanine. ATP + 2 D-Alanine <=> ADP + Orthophosphate + D-Alanyl-D-alanine (R01150, EC 6.3.2.4). Catalysed by D-alanine-D-alanine ligase: murC.
  trans,trans-Farnesyl diphosphate => di-trans,poly-cis-Undecaprenyl diphosphate. trans,trans-Farnesyl diphosphate + 8 Isopentenyl diphosphate <=> di-trans,poly-cis-Undecaprenyl diphosphate + 8 Diphosphate (R06447, EC 2.5.1.31). Catalysed by undecaprenyl diphosphate synthase: uppS (B601_0196).

Other genes on the map:
  B601_0406: penicillin binding transpeptidase domain protein [K03587; EC 3.4.16.4]
  B601_0079: D-alanyl-D-alanine carboxypeptidase family protein [K07258; EC 3.4.16.4]

The pathway described above: Peptidoglycan biosynthesis - Chlamydia psittaci WS/RT/E30
KEGG pathway cpst00550
Class: Metabolism > Glycan biosynthesis and metabolism

Peptidoglycan is a macromolecule made of long aminosugar strands cross-linked by short peptides. It forms the cell wall in bacteria surrounding the cytoplasmic membrane. The glycan strands are typically comprised of repeating N-acetylglucosamine (GlcNAc) and N-acetylmuramic acid (MurNAc) disaccharides. Each MurNAc is linked to a peptide of three to five amino acid residues. Disaccharide subunits are first assembled on the cytoplasmic side of the bacterial membrane on a polyisoprenoid anchor (lipid I and II). Polymerization of disaccharide subunits by transglycosylases and cross-linking of glycan strands by transpeptidases occur on the other side of the membrane. Bacterial cell wall biosynthesis inhibitors form a major class of antibiotics.
